One subsystem of 1316414.3 (emmamglass/PATHGENN), a genome-scale metabolic model of Enterococcus sp. HSIEG1: 15 reactions and 17 genes.
The model file names no subsystems; reactions are grouped by the subsystem or pathway that their identifiers have in BiGG, VMH, KEGG or MetaCyc, so a group may be only a fragment of its pathway.
Gene identifiers with a prefix, such as ttr:Tter_0694, appear to be sequence matches in KEGG and can belong to other species.

1. 5-Formyltetrahydrofolate:L-glutamate N-formiminotransferase, EC 2.1.2.5
   5-Formyltetrahydrofolate + L-Glutamate → N-Formyl-L-glutamate + H+ + Tetrahydrofolate  (cytosol)
   Genes: ttr:Tter_0694 or esg:EsVE80_00960

2. Formate--Tetrahydrofolate Ligase, EC 6.3.4.3
   Tetrahydrofolate + ATP + Formate ⇌ 10-Formyltetrahydrofolate + ADP + Phosphate  (cytosol)
   Genes: asac:ATHSA_0965 or ega:AL523_13475 or esg:EsVE80_00980 or cdj:BFC22_07640

3. 10-Formyltetrahydrofolate:L-methionyl-tRNA N-formyltransferase, EC 2.1.2.9
   L-Methionyl-tRNA + 10-Formyltetrahydrofolate ⇌ N-Formylmethionyl-tRNA + H+ + Tetrahydrofolate  (cytosol)
   Genes: ega:AL523_04655 or ean:Eab7_1776 or eat:EAT1b_2867

4. N2-Formyl-N1-(5-phospho-D-ribosyl)glycinamide formyltransferase, EC 2.1.2.2
   2 H+ + Tetrahydrofolate + N-Formyl-GAR ⇌ GAR + H2O + 5-10-Methenyltetrahydrofolate  (cytosol)
   Genes: ecas:ECBG_02150

5. 5-Formiminotetrahydrofolate ammonia-lyase (cyclizing), EC 4.3.1.4
   5-Formiminotetrahydrofolate + 2 H+ ⇌ 5-10-Methenyltetrahydrofolate + NH3  (cytosol)
   Genes: ttr:Tter_0694

6. Methenyltetrahydrofolate Cyclohydrolase, EC 3.5.4.9
   H+ + 10-Formyltetrahydrofolate ⇌ H2O + 5-10-Methenyltetrahydrofolate  (cytosol)
   Genes: ega:AL523_15235

7. Methylenetetrahydrofolate Dehydrogenase (Nadp+), EC 1.5.1.5
   NADPH + 5-10-Methenyltetrahydrofolate ⇌ 5-10-Methylenetetrahydrofolate + NADP  (cytosol)
   Genes: ega:AL523_15235

8. 5-methyltetrahydrofolate:NAD+ oxidoreductase, EC 1.5.1.20
   NAD + 5-Methyltetrahydrofolate ⇌ NADH + H+ + 5-10-Methylenetetrahydrofolate  (cytosol)

9. 5,6,7,8-Tetrahydrofolate:Nadp+ Oxidoreductase, EC 1.5.1.3
   Folate + 2 NADPH + 2 H+ ⇌ 2 NADP + Tetrahydrofolate  (cytosol)
   Genes: ega:AL523_10875 or ecas:ECBG_01937

10. 5,6,7,8-tetrahydrofolate:NADP+ oxidoreductase, EC 1.5.1.3
   NADP + Tetrahydrofolate ⇌ NADPH + H+ + Dihydrofolate  (cytosol)
   Genes: ega:AL523_10875 or ecas:ECBG_01937

11. Dihydrofolate:NAD+ oxidoreductase, EC 1.5.1.3
   NAD + Dihydrofolate ⇌ NADH + H+ + Folate  (cytosol)
   Genes: ega:AL523_10875 or ecas:ECBG_01937

12. 5,6,7,8-Tetrahydrofolate:NAD+ oxidoreductase, EC 1.5.1.3
   2 NAD + Tetrahydrofolate ⇌ 2 NADH + 2 H+ + Folate  (cytosol)
   Genes: ega:AL523_10875 or ecas:ECBG_01937

13. Dihydrofolate:NADP+ oxidoreductase, EC 1.5.1.3
   NADP + Dihydrofolate ⇌ NADPH + H+ + Folate  (cytosol)
   Genes: ega:AL523_10875 or ecas:ECBG_01937

14. 5,6,7,8-Tetrahydrofolate:NAD+ oxidoreductase, EC 1.5.1.3
   NADH + H+ + Dihydrofolate ⇌ NAD + Tetrahydrofolate  (cytosol)
   Genes: ega:AL523_10875 or ecas:ECBG_01937

15. 5-Formyltetrahydrofolate Cyclo-Ligase, EC 6.3.3.2
   ATP + 5-Formyltetrahydrofolate → ADP + Phosphate + 5-10-Methenyltetrahydrofolate  (cytosol)
   Genes: lpil:LIP_0154 or rum:CK1_06990 or ega:AL523_10375 or ecas:ECBG_01849

Subsystem: One carbon pool by folate